# Cardiolipin Biosynthesis CL(8:0/21:0/a-21:0/25:0) (SMP0252874)

Organism: Homo sapiens
Category: Metabolite Pathway / Metabolic

## Description
Cardiolipin (CL) is an important component of the inner mitochondrial membrane where it constitutes about 20% of the total lipid composition. It is essential for the optimal function of numerous enzymes that are involved in mitochondrial energy metabolism (Wikipedia). Cardiolipin biosynthesis occurs mainly in the mitochondria, but there also exists an alternative synthesis route for CDP-diacylglycerol that takes place in the endoplasmic reticulum. This second route may supplement this pathway. All membrane-localized enzymes are coloured dark green in the image. First, dihydroxyacetone phosphate (or glycerone phosphate) from glycolysis is used by the cytosolic enzyme glycerol-3-phosphate dehydrogenase [NAD(+)] to synthesize sn-glycerol 3-phosphate. Second, the mitochondrial outer membrane enzyme glycerol-3-phosphate acyltransferase esterifies an acyl-group to the sn-1 position of sn-glycerol 3-phosphate to form 1-acyl-sn-glycerol 3-phosphate (lysophosphatidic acid or LPA). Third, the enzyme 1-acyl-sn-glycerol-3-phosphate acyltransferase converts LPA into phosphatidic acid (PA or 1,2-diacyl-sn-glycerol 3-phosphate) by esterifying an acyl-group to the sn-2 position of the glycerol backbone. PA is then transferred to the inner mitochondrial membrane to continue cardiolipin synthesis. Fourth, magnesium-dependent phosphatidate cytidylyltransferase catalyzes the conversion of PA into CDP-diacylglycerol. Fifth, CDP-diacylglycerol--glycerol-3-phosphate 3-phosphatidyltransferase synthesizes phosphatidylglycerophosphate (PGP). Sixth, phosphatidylglycerophosphatase and protein-tyrosine phosphatase dephosphorylates PGP to form phosphatidylglycerol (PG). Last, cardiolipin synthase catalyzes the synthesis of cardiolipin by transferring a phosphatidyl group from a second CDP-diacylglycerol to PG. It requires a divalent metal cation cofactor.

## References
PMID 16678169, PMID 21173190, PMID 22409430, PMID 18238778, PMID 24549054, PMID 7772607, PMID 14702039, PMID 17974005